mannoseanaerobicNO3 (SBRG/MetPath): Cofactor and Prosthetic Group Biosynthesis (part 2 of 2)
Organism: Escherichia coli str. K-12 substr. MG1655
219 reactions and 179 genes.

105. Uroporphyrinogen decarboxylase (uroporphyrinogen III) (UPPDC1), EC 4.1.1.37
   4 H+ + Uroporphyrinogen III → 4 CO2 + Coproporphyrinogen III  (cytosol)
   Genes: hemE [b3997]

106. Coproporphyrinogen oxidase (O2 required) (CPPPGO), EC 1.3.3.3
   Coproporphyrinogen III + 2 H+ + O2 → 2 CO2 + 2 H2O + Protoporphyrinogen IX  (cytosol)
   Genes: hemF [b2436]

107. Protoporphyrinogen oxidase (aerobic) (PPPGO), EC 1.3.3.4
   1.5 O2 + Protoporphyrinogen IX → 3 H2O + Protoporphyrin  (cytosol)
   Genes: hemG [b3850]

108. Protoporphyrinogen oxidase (anaerobic) (PPPGO3), EC 1.3.3.4
   3 Fumarate + Protoporphyrinogen IX → Protoporphyrin + 3 Succinate  (cytosol)
   Genes: hemG [b3850]

109. Oxygen Independent coproporphyrinogen-III oxidase (CPPPGO2), EC 1.3.98.3, 1.3.99.22
   2 S-Adenosyl-L-methionine + Coproporphyrinogen III → 2 CO2 + 2 5'-Deoxyadenosine + 2 L-Methionine + Protoporphyrinogen IX  (cytosol)
   Genes: hemN [b3867]

110. O-Phospho-4-hydroxy-L-threonine:2-oxoglutarate aminotransferase (OHPBAT), EC 2.6.1.52
   L-Glutamate + 2-Oxo-3-hydroxy-4-phosphobutanoate ⇌ 2-Oxoglutarate + O-Phospho-4-hydroxy-L-threonine  (cytosol)
   Genes: serC [b0907]

111. 2-succinyl-5-enolpyruvyl-6-hydroxy-3-cyclohexene-1-carboxylate synthase (SEPHCHCS), EC 2.2.1.9
   2-Oxoglutarate + H+ + Isochorismate → 2-succinyl-5-enolpyruvyl-6-hydroxy-3-cyclohexene-1-carboxylate + CO2  (cytosol)
   Genes: menD [b2264]

112. 2-succinyl-6-hydroxy-2,4-cyclohexadiene 1-carboxylate synthase (SHCHCS3), EC 4.2.99.20
   2-succinyl-5-enolpyruvyl-6-hydroxy-3-cyclohexene-1-carboxylate → 2-Succinyl-6-hydroxy-2,4-cyclohexadiene-1-carboxylate + Pyruvate  (cytosol)
   Genes: menH [b2263]

113. O-succinylbenzoate-CoA synthase (SUCBZS), EC 4.2.1.113
   2-Succinyl-6-hydroxy-2,4-cyclohexadiene-1-carboxylate → H2O + O-Succinylbenzoate  (cytosol)
   Genes: menC [b2261]

114. O-succinylbenzoate-CoA ligase (SUCBZL), EC 6.2.1.26
   ATP + CoA + O-Succinylbenzoate → AMP + Diphosphate + O-Succinylbenzoyl-CoA  (cytosol)
   Genes: menE [b2260]

115. 1,4-dihydroxy-2-napthoyl-CoA synthase (DHNCOAS)
   H+ + O-Succinylbenzoyl-CoA → 1,4-dihydroxy-2-napthoyl-CoA + H2O  (cytosol)
   Genes: menB [b2262]

116. 1,4-dihydroxy-2-napthoyl-CoA thioesterase (DHNCOAT)
   1,4-dihydroxy-2-napthoyl-CoA + H2O → CoA + 1,4-Dihydroxy-2-naphthoate + H+  (cytosol)
   Genes: ybgC [b0736]

117. 4-Hydroxy-L-threonine synthase (4HTHRS), EC 4.2.3, 4.2.3.1
   H2O + O-Phospho-4-hydroxy-L-threonine → 4-Hydroxy-L-threonine + Phosphate  (cytosol)
   Genes: thrC [b0004]

118. 4-amino-2-methyl-5-phosphomethylpyrimidine synthetase (AMPMS2)
   5-amino-1-(5-phospho-D-ribosyl)imidazole + H2O + NAD+ → 4-Amino-2-methyl-5-phosphomethylpyrimidine + 2 Formate + 3 H+ + NADH  (cytosol)
   Genes: thiC [b3994]

119. Phosphomethylpyrimidine kinase (PMPK), EC 2.7.4.7
   4-Amino-2-methyl-5-phosphomethylpyrimidine + ATP → 2-Methyl-4-amino-5-hydroxymethylpyrimidine diphosphate + ADP  (cytosol)
   Genes: thiD [b2103]

120. 2-Methyl-4-amino-5-hydroxymethylpyrimidine diphosphatase (2MAHMP)
   2-Methyl-4-amino-5-hydroxymethylpyrimidine diphosphate + H2O → 4-Amino-2-methyl-5-phosphomethylpyrimidine + H+ + Phosphate  (cytosol)
   Genes: cof [b0446] or nudJ [b1134]

121. Aspartate 1-decarboxylase (ASP1DC), EC 4.1.1.11, 4.1.1.15
   L-Aspartate + H+ → Beta-Alanine + CO2  (cytosol)
   Genes: panD [b0131]

122. Pantothenate synthase (PANTS), EC 6.3.2.1
   Beta-Alanine + ATP + (R)-Pantoate → AMP + H+ + (R)-Pantothenate + Diphosphate  (cytosol)
   Genes: panC [b0133]

123. Pantothenate kinase (PNTK), EC 2.7.1.33
   ATP + (R)-Pantothenate → D-4'-Phosphopantothenate + ADP + H+  (cytosol)
   Genes: coaA [b3974]

124. Phosphopantothenate-cysteine ligase (PPNCL2), EC 6.3.2.5
   D-4'-Phosphopantothenate + CTP + L-Cysteine → N-((R)-4-Phosphopantothenoyl)-L-cysteine + CMP + H+ + Diphosphate  (cytosol)
   Genes: dfp [b3639]

125. Phosphopantothenoylcysteine decarboxylase (PPCDC), EC 4.1.1.36
   N-((R)-4-Phosphopantothenoyl)-L-cysteine + H+ → CO2 + Pantetheine 4'-phosphate  (cytosol)
   Genes: dfp [b3639]

126. Pantetheine-phosphate adenylyltransferase (PTPATi), EC 2.7.7.3
   ATP + H+ + Pantetheine 4'-phosphate → Dephospho-CoA + Diphosphate  (cytosol)
   Genes: coaD [b3634]

127. Dephospho-CoA kinase (DPCOAK), EC 2.7.1.24
   ATP + Dephospho-CoA → ADP + CoA + H+  (cytosol)
   Genes: coaE [b0103]

128. Triphosphoribosyl-dephospho-CoA synthase (TPRDCOAS), EC 2.4.2.52
   ATP + Dephospho-CoA → 2'-(5''-triphosphoribosyl)-3'-dephospho-CoA + Adenine  (cytosol)
   Genes: citG [b0613]

129. L-aspartate oxidase (ASPO3)
   L-Aspartate + Ubiquinone-8 → H+ + Iminoaspartate + Ubiquinol-8  (cytosol)
   Genes: nadB [b2574]

130. Quinolinate synthase (QULNS), EC 2.5.1.72
   Dihydroxyacetone phosphate + Iminoaspartate → 2 H2O + Phosphate + Quinolinate  (cytosol)
   Genes: nadA [b0750]

131. Nicotinate-nucleotide diphosphorylase (carboxylating) (NNDPR), EC 2.4.2.19
   2 H+ + 5-Phospho-alpha-D-ribose 1-diphosphate + Quinolinate → CO2 + Nicotinate D-ribonucleotide + Diphosphate  (cytosol)
   Genes: nadC [b0109]

132. Nicotinate-nucleotide dimethylbenzimidazole phosphoribosyltransferase (NNDMBRT), EC 2.4.2.21
   5,6-Dimethylbenzimidazole + Nicotinate D-ribonucleotide → N1-(5-Phospho-alpha-D-ribosyl)-5,6-dimethylbenzimidazole + H+ + Nicotinate  (cytosol)
   Genes: cobT [b1991]

133. Alpha-ribazole 5-phosphate phosphatase (RZ5PP), EC 3.1.3.73
   N1-(5-Phospho-alpha-D-ribosyl)-5,6-dimethylbenzimidazole + H2O → Phosphate + N1-(alpha-D-ribosyl)-5,6-dimethylbenzimidazole  (cytosol)
   Genes: cobC [b0638]

134. Adenosylcobalamin 5'-phosphate synthase (ADOCBLS), EC 2.7.8.26
   Adenosine-GDP-cobinamide + N1-(alpha-D-ribosyl)-5,6-dimethylbenzimidazole → Adenosylcobalamin + GMP + H+  (cytosol)
   Genes: cobS [b1992]

135. Cob(I)alamin adenosyltransferase (CBLAT), EC 2.5.1.17
   ATP + Cob(I)alamin + H+ ⇌ Adenosylcobalamin + Inorganic triphosphate  (cytosol)
   Genes: btuR [b1270]

136. Cobinamide adenyltransferase (CBIAT), EC 2.5.1.17
   ATP + Cobinamide + H+ ⇌ Adenosyl cobinamide + Inorganic triphosphate  (cytosol)
   Genes: btuR [b1270]

137. Adenosyl cobinamide kinase (ADOCBIK), EC 2.7.1.156
   Adenosyl cobinamide + ATP → Adenosyl cobinamide phosphate + ADP + H+  (cytosol)
   Genes: cobU [b1993]

138. Adenosyl cobinamide phosphate guanyltransferase (ACBIPGT), EC 2.7.7.62
   Adenosyl cobinamide phosphate + GTP + H+ → Adenosine-GDP-cobinamide + Diphosphate  (cytosol)
   Genes: cobU [b1993]

139. Nicotinic acid mononucleotide pyrophosphorylase (NAMNPP), EC 6.3.4.21
   ATP + H2O + Nicotinate + 5-Phospho-alpha-D-ribose 1-diphosphate → ADP + Nicotinate D-ribonucleotide + Phosphate + Diphosphate  (cytosol)
   Genes: pncB [b0931]

140. L-aspartate oxidase (ASPO4)
   L-Aspartate + Menaquinone 8 → H+ + Iminoaspartate + Menaquinol 8  (cytosol)
   Genes: nadB [b2574]

141. L-aspartate oxidase (ASPO5), EC 1.5.99
   L-Aspartate + Fumarate → H+ + Iminoaspartate + Succinate  (cytosol)
   Genes: nadB [b2574]

142. L-aspartate oxidase (ASPO6), EC 1.4.3.16
   L-Aspartate + O2 → H+ + Hydrogen peroxide + Iminoaspartate  (cytosol)
   Genes: nadB [b2574]

143. Biotin sulfoxide reductase (BSORx)
   D-biotin d-sulfoxide + H+ + NADH → Biotin + H2O + NAD+  (cytosol)
   Genes: bisC [b3551]

144. Biotin sulfoxide reductase (BSORy), EC 1.-.-.-
   D-biotin d-sulfoxide + H+ + NADPH → Biotin + H2O + NADP+  (cytosol)
   Genes: bisC [b3551]

145. Chorismate pyruvate lyase (CHRPL), EC 4.1.3.40
   Chorismate → 4-Hydroxybenzoate + Pyruvate  (cytosol)
   Genes: ubiC [b4039]

146. Cyclic pyranopterin monophosphate synthase (CPMPS), EC 4.1.99.18
   GTP + H2O → Cyclic pyranopterin monophosphate + Diphosphate  (cytosol)
   Genes: moaA [b0781] and moaC [b0783]

147. 3,4-Dihydroxy-2-butanone-4-phosphate synthase (DB4PS), EC 4.1.99.12
   D-Ribulose 5-phosphate → 3,4-dihydroxy-2-butanone 4-phosphate + Formate + H+  (cytosol)
   Genes: ribB [b3041]

148. Riboflavin synthase (RBFSa), EC 2.5.1.78, 2.5.1.9
   4-(1-D-Ribitylamino)-5-aminouracil + 3,4-dihydroxy-2-butanone 4-phosphate → 6,7-Dimethyl-8-(1-D-ribityl)lumazine + 2 H2O + Phosphate  (cytosol)
   Genes: ribC [b1662]

149. Riboflavin synthase (RBFSb), EC 2.5.1.9
   2 6,7-Dimethyl-8-(1-D-ribityl)lumazine → 4-(1-D-Ribitylamino)-5-aminouracil + Riboflavin  (cytosol)
   Genes: ribE [b0415]

150. Flavin reductase (FLVR), EC 1.5.1.30, 1.5.1.41
   H+ + NADPH + Riboflavin → NADP+ + Reduced riboflavin  (cytosol)
   Genes: fre [b3844] or (cysI [b2763] and cysJ [b2764])

151. Flavin reductase (NAD) (FLVRx), EC 1.5.1.36, 1.5.1.41
   H+ + NADH + Riboflavin → NAD+ + Reduced riboflavin  (cytosol)
   Genes: fre [b3844]

152. Riboflavin kinase (RBFK), EC 2.7.1.26
   ATP + Riboflavin → ADP + FMN + H+  (cytosol)
   Genes: ribF [b0025]

153. FMN adenylyltransferase (FMNAT), EC 2.7.7.2
   ATP + FMN + H+ → FAD + Diphosphate  (cytosol)
   Genes: ribF [b0025]

154. FMN reductase (FMNRx), EC 1.5.1.-, 1.5.1.36, 1.5.1.39
   FMN + H+ + NADH → Reduced FMN + NAD+  (cytosol)
   Genes: ssuE [b0937] or fre [b3844]

155. FMN reductase (FMNRx2), EC 1.5.1.-, 1.5.1.38, 1.5.1.39
   FMN + H+ + NADPH → Reduced FMN + NADP+  (cytosol)
   Genes: fre [b3844] or ssuE [b0937] or (cysI [b2763] and cysJ [b2764])

156. 2,3-dihydroxybenzoylserine hydrolase (DHBSH)
   2,3-dihydroxybenzoylserine + H2O → 2,3-Dihydroxybenzoate + L-Serine  (cytosol)

157. 2,3-dihydro-2,3-dihydroxybenzoate dehydrogenase (DHBD), EC 1.3.1.28
   2,3-Dihydro-2,3-dihydroxybenzoate + NAD+ ⇌ 2,3-Dihydroxybenzoate + H+ + NADH  (cytosol)
   Genes: entA [b0596]

158. 2,3-dihydroxybenzoate adenylate synthase (DHBS), EC 2.7.7.58
   2,3-Dihydroxybenzoate + ATP + H+ → (2,3-Dihydroxybenzoyl)adenylate + Diphosphate  (cytosol)
   Genes: entE [b0594]

159. Enterochelin synthase (ENTCS)
   3 (2,3-Dihydroxybenzoyl)adenylate + 3 L-seryl-AMP → 6 AMP + Enterochelin + 9 H+  (cytosol)
   Genes: entD [b0583]

160. (L-seryl)adenylate synthase (SERASr)
   ATP + H+ + L-Serine ⇌ Diphosphate + L-seryl-AMP  (cytosol)
   Genes: entF [b0586]

161. 1-Deoxy-D-xylulose kinase (DXYLK), EC 2.7.1
   ATP + 1-deoxy-D-xylulose → ADP + 1-deoxy-D-xylulose 5-phosphate + H+  (cytosol)
   Genes: xylB [b3564]

162. Erythrose 4-phosphate dehydrogenase (E4PD), EC 1.2.1.72
   D-Erythrose 4-phosphate + H2O + NAD+ ⇌ 4-Phospho-D-erythronate + 2 H+ + NADH  (cytosol)
   Genes: epd [b2927] or gapA [b1779]

163. Erythronate 4-phosphate (4per) dehydrogenase (PERD), EC 1.1.1.290
   4-Phospho-D-erythronate + NAD+ ⇌ H+ + NADH + 2-Oxo-3-hydroxy-4-phosphobutanoate  (cytosol)
   Genes: pdxB [b2320]

164. FAD reductase (FADRx), EC 1.5.1.36, 1.5.1.37, 1.5.1.45
   FAD + H+ + NADH → FADH2 + NAD+  (cytosol)
   Genes: fre [b3844]

165. FAD reductase (FADRx2), EC 1.5.1.30, 1.5.1.45
   FAD + H+ + NADPH → FADH2 + NADP+  (cytosol)
   Genes: cysI [b2763] and cysJ [b2764]

166. GDP diphosphokinase (GDPDPK), EC 2.7.6.5
   ATP + GDP → AMP + H+ + Guanosine 3',5'-bis(diphosphate)  (cytosol)
   Genes: relA [b2784] or spoT [b3650]

167. Guanosine-3',5'-bis(diphosphate) 3'-diphosphatase (PPGPPDP), EC 3.1.7.2
   H2O + Guanosine 3',5'-bis(diphosphate) → GDP + Diphosphate  (cytosol)
   Genes: spoT [b3650]

168. Glutathione hydralase (periplasmic) (GTHRDHpp), EC 3.4.19, 3.4.19.13
   Reduced glutathione + H2O → Cys-Gly + L-Glutamate  (periplasm)
   Genes: ggt [b3447]

169. GTP cyclohydrolase I (GTPCI), EC 3.5.4.16
   GTP + H2O → 2-Amino-4-hydroxy-6-(erythro-1,2,3-trihydroxypropyl)dihydropteridine triphosphate + Formate + H+  (cytosol)
   Genes: folE [b2153]

170. 6-carboxy-5,6,7,8-tetrahydropterin synthase (CPH4S), EC 4.1.2.50
   2-Amino-4-hydroxy-6-(erythro-1,2,3-trihydroxypropyl)dihydropteridine triphosphate + H2O → Acetaldehyde + 6-carboxy-5,6,7,8-tetrahydropterin + H+ + Inorganic triphosphate  (cytosol)
   Genes: queD [b2765]

171. 7-deaza-7-carboxyguanine synthase (CDGS), EC 4.3.99.3
   6-carboxy-5,6,7,8-tetrahydropterin + H+ → 7-deaza-7-carboxyguanine + Ammonium  (cytosol)

172. 7-cyano-7-carbaguanine synthase (CCGS), EC 6.3.4.20
   ATP + 7-deaza-7-carboxyguanine + Ammonium → ADP + H+ + H2O + Phosphate + 7-cyano-7-carbaguanine  (cytosol)
   Genes: queC [b0444]

173. 7-cyano-7-deazaguanine reductase (CDGR), EC 1.7.1.13
   3 H+ + 2 NADPH + 7-cyano-7-carbaguanine → 2 NADP+ + 7-aminomethyl-7-deazaguanine  (cytosol)
   Genes: queF [b2794]

174. Dihydroneopterin triphosphate 2'-epimerase (DHPTPE), EC 5.1.99.
   2-Amino-4-hydroxy-6-(erythro-1,2,3-trihydroxypropyl)dihydropteridine triphosphate ⇌ Dihydromonapterin-triphosphate  (cytosol)
   Genes: folX [b2303]

175. Dihydroneopterin triphosphate pyrophosphatase (DNTPPA), EC 3.6.1.67
   2-Amino-4-hydroxy-6-(erythro-1,2,3-trihydroxypropyl)dihydropteridine triphosphate + H2O → Dihydroneopterin monophosphate + H+ + Diphosphate  (cytosol)
   Genes: mutT [b0099] or nudB [b1865]

176. Dihydroneopterin monophosphate dephosphorylase (DNMPPA), EC 3.6.1, 3.6.1.-
   Dihydroneopterin monophosphate + H2O → Dihydroneopterin + Phosphate  (cytosol)

177. Dihydroneopterin aldolase reversible (DHNPA2r), EC 4.1.2.25
   Dihydroneopterin ⇌ 6-hydroxymethyl dihydropterin + Glycolaldehyde  (cytosol)
   Genes: folB [b3058]

178. 6-hydroxymethyl-dihydropterin pyrophosphokinase (HPPK2), EC 2.7.6.3
   6-hydroxymethyl dihydropterin + ATP → 6-hydroxymethyl-dihydropterin pyrophosphate + AMP + H+  (cytosol)
   Genes: folK [b0142]

179. Dihydroneopterin epimerase (DHNPTE)
   Dihydroneopterin ⇌ Dihydromonapterin  (cytosol)
   Genes: folB [b3058]

180. Dihydromonapterin reductase (DHMPTR)
   Dihydromonapterin + H+ + NADPH → NADP+ + Tetrahydromonapterin  (cytosol)
   Genes: folM [b1606]

181. GTP cyclohydrolase II (25drapp) (GTPCII2), EC 3.5.4.25
   GTP + 3 H2O → 2,5-Diamino-6-(ribosylamino)-4-(3H)-pyrimidinone 5'-phosphate + Formate + 2 H+ + Diphosphate  (cytosol)
   Genes: ribA [b1277]

182. Diaminohydroxyphosphoribosylaminopryrimidine deaminase (25drapp) (DHPPDA2), EC 3.5.4.26
   2,5-Diamino-6-(ribosylamino)-4-(3H)-pyrimidinone 5'-phosphate + H+ + H2O → 5-Amino-6-(5'-phosphoribosylamino)uracil + Ammonium  (cytosol)
   Genes: ribD [b0414]

183. 5-amino-6-(5-phosphoribosylamino)uracil reductase (APRAUR), EC 1.1.1.193
   5-Amino-6-(5'-phosphoribosylamino)uracil + H+ + NADPH → 5-Amino-6-(5'-phosphoribitylamino)uracil + NADP+  (cytosol)
   Genes: ribD [b0414]

184. Pyrimidine phosphatase (PMDPHT), EC 3.1.3.-, 3.1.3.104
   5-Amino-6-(5'-phosphoribitylamino)uracil + H2O → 4-(1-D-Ribitylamino)-5-aminouracil + Phosphate  (cytosol)

185. GTP diphosphokinase (GTPDPK), EC 2.7.6.5
   ATP + GTP → AMP + Guanosine 3'-diphosphate 5'-triphosphate + H+  (cytosol)
   Genes: relA [b2784]

186. Guanosine 3'-diphosphate 5'-triphosphate 3'-diphosphatase (GDPTPDP), EC 3.1.7.2
   Guanosine 3'-diphosphate 5'-triphosphate + H2O → GTP + Diphosphate  (cytosol)
   Genes: spoT [b3650]

187. Guanosine-5'-triphosphate,3'-diphosphate diphosphatase (GTPDPDP), EC 3.6.1.11, 3.6.1.40
   Guanosine 3'-diphosphate 5'-triphosphate + H2O → H+ + Phosphate + Guanosine 3',5'-bis(diphosphate)  (cytosol)
   Genes: gpp [b3779]

188. Hydroxyethylthiazole kinase (HETZK), EC 2.7.1.50
   4-Methyl-5-(2-hydroxyethyl)-thiazole + ATP → 4-Methyl-5-(2-phosphoethyl)-thiazole + ADP + H+  (cytosol)
   Genes: thiM [b2104]

189. Hydroxymethylpyrimidine kinase (ATP) (HMPK1), EC 2.7.1.49
   4-Amino-5-hydroxymethyl-2-methylpyrimidine + ATP → 4-Amino-2-methyl-5-phosphomethylpyrimidine + ADP + H+  (cytosol)
   Genes: thiD [b2103] or pdxK [b2418]

190. Isochorismate synthase (ICHORS_copy1), EC 5.4.4.2
   Chorismate ⇌ Isochorismate  (cytosol)
   Genes: menF [b2265]

191. Isochorismatase (ICHORT), EC 3.3.2.1
   H2O + Isochorismate → 2,3-Dihydro-2,3-dihydroxybenzoate + Pyruvate  (cytosol)
   Genes: entB [b0595]

192. Isochorismate synthase (ICHORS_copy2), EC 5.4.4.2
   Chorismate → Isochorismate  (cytosol)
   Genes: entC [b0593]

193. Lipoate-ATP adenylate transferase (LIPATPT), EC 2.7.7.63, 6.3.1.20
   ATP + Lipoate → Lipoyl-AMP + Diphosphate  (cytosol)
   Genes: lplA [b4386]

194. Lipoyl-adenylate protein ligase (LIPAMPL)
   Lipoyl-AMP → AMP + Lipoate (protein bound)  (cytosol)
   Genes: lplA [b4386]

195. Lipoyl(octanoyl) transferase (LIPOCT)
   H+ + Octanoyl-ACP (n-C8:0ACP) → Acyl carrier protein + Octanoate (protein bound)  (cytosol)
   Genes: lipB [b0630]

196. Malonyl-CoA methyltransferase (MALCOAMT)
   S-Adenosyl-L-methionine + Malonyl-CoA → S-Adenosyl-L-homocysteine + Malonyl-CoA methyl ester  (cytosol)
   Genes: bioC [b0777]

197. 3-Oxo-glutaryl-[ACP] methyl ester synthase (OGMEACPS)
   H+ + Malonyl-[acyl-carrier protein] + Malonyl-CoA methyl ester → CO2 + CoA + 3-Oxo-glutaryl-[acyl-carrier protein] methyl ester  (cytosol)
   Genes: fabH [b1091]

198. 3-Oxo-glutaryl-[ACP] methyl ester reductase (OGMEACPR)
   H+ + NADPH + 3-Oxo-glutaryl-[acyl-carrier protein] methyl ester → 3-Hydroxyglutaryl-[acyl-carrier protein] methyl ester + NADP+  (cytosol)
   Genes: fabG [b1093]

199. 3-Oxo-glutaryl-[ACP] methyl ester dehydratase (OGMEACPD), EC 4.2.1.59
   3-Hydroxyglutaryl-[acyl-carrier protein] methyl ester → Enoylglutaryl-[acyl-carrier protein] methyl ester + H2O  (cytosol)
   Genes: fabZ [b0180]

200. Enoylglutaryl-[ACP] methyl ester reductase (EGMEACPR), EC 1.3.1.10
   Enoylglutaryl-[acyl-carrier protein] methyl ester + H+ + NADPH → Glutaryl-[acyl-carrier protein] methyl ester + NADP+  (cytosol)
   Genes: fabI [b1288]

201. 3-Oxo-pimeloyl-[ACP] methyl ester synthase (OPMEACPS)
   Glutaryl-[acyl-carrier protein] methyl ester + H+ + Malonyl-[acyl-carrier protein] → Acyl carrier protein + CO2 + 3-Oxo-pimeloyl-[acyl-carrier protein] methyl ester  (cytosol)
   Genes: fabB [b2323]

202. 3-Oxo-pimeloyl-[ACP] methyl ester reductase (OPMEACPR)
   H+ + NADPH + 3-Oxo-pimeloyl-[acyl-carrier protein] methyl ester → 3-Hydroxypimeloyl-[acyl-carrier protein] methyl ester + NADP+  (cytosol)
   Genes: fabG [b1093]

203. 3-Oxo-pimeloyl-[ACP] methyl ester dehydratase (OPMEACPD), EC 4.2.1.59
   3-Hydroxypimeloyl-[acyl-carrier protein] methyl ester → Enoylpimeloyl-[acyl-carrier protein] methyl ester + H2O  (cytosol)
   Genes: fabZ [b0180]

204. Enoylpimeloyl-[ACP] methyl ester reductase (EPMEACPR), EC 1.3.1.10
   Enoylpimeloyl-[acyl-carrier protein] methyl ester + H+ + NADPH → NADP+ + Pimeloyl-[acyl-carrier protein] methyl ester  (cytosol)
   Genes: fabI [b1288]

205. Pimeloyl-[ACP] methyl ester esterase (PMEACPE), EC 3.1.1.85
   H2O + Pimeloyl-[acyl-carrier protein] methyl ester → Methanol + Pimeloyl-[acyl-carrier protein]  (cytosol)
   Genes: bioH [b3412]

206. 3-methyl-2-oxobutanoate hydroxymethyltransferase (MOHMT), EC 2.1.2.11
   3-Methyl-2-oxobutanoate + H2O + 5,10-Methylenetetrahydrofolate → 2-Dehydropantoate + 5,6,7,8-Tetrahydrofolate  (cytosol)
   Genes: panB [b0134]

207. 2-dehydropantoate 2-reductase (DPR), EC 1.1.1.169
   2-Dehydropantoate + H+ + NADPH → NADP+ + (R)-Pantoate  (cytosol)
   Genes: panE [b0425] or ilvC [b3774]

208. NAD diphosphatase (NADDP), EC 3.6.1.22, 3.6.1.9
   H2O + NAD+ → AMP + 2 H+ + NMN  (cytosol)
   Genes: nudC [b3996] or ligA [b2411]

209. Nicotinamide-nucleotide adenylyltransferase (NMNAT), EC 2.7.7.1, 2.7.7.18
   ATP + H+ + NMN → NAD+ + Diphosphate  (cytosol)
   Genes: nadR [b4390] or nadD [b0639]

210. Nicotinamide-nucleotide amidase (NMNDA), EC 3.5.1.42
   H2O + NMN → Ammonium + Nicotinate D-ribonucleotide  (cytosol)

211. NMN nucleosidase (NMNN), EC 3.2.2.14
   H2O + NMN → H+ + Nicotinamide + Alpha-D-Ribose 5-phosphate  (cytosol)

212. Nicotinamidase (NNAM), EC 3.5.1.19
   H2O + Nicotinamide → Nicotinate + Ammonium  (cytosol)
   Genes: pncA [b1768]

213. NAD kinase (NADK), EC 2.7.1.23
   ATP + NAD+ → ADP + H+ + NADP+  (cytosol)
   Genes: nadK [b2615]

214. NAD nucleosidase (NADN), EC 3.2.2.5, 3.2.2.6, 3.5.1.-
   H2O + NAD+ → ADPribose + H+ + Nicotinamide  (cytosol)

215. NADP phosphatase (NADPPPS), EC 3.1.3.-, 3.1.3.1, 3.1.3.2
   H2O + NADP+ → NAD+ + Phosphate  (cytosol)

216. NAD synthase (nh3) (NADS1), EC 6.3.1.5, 6.3.5.1
   ATP + Deamino-NAD+ + Ammonium → AMP + H+ + NAD+ + Diphosphate  (cytosol)
   Genes: nadE [b1740]

217. Octanoate non-lipoylated apo domain ligase (OCTNLL)
   ATP + H+ + Octanoate (n-C8:0) → AMP + Octanoate (protein bound) + Diphosphate  (cytosol)
   Genes: lplA [b4386]

218. Thiamine kinase (TMK), EC 2.7.1.89
   ATP + Thiamin → ADP + H+ + Thiamin monophosphate  (cytosol)
   Genes: thiK [b1106]

219. Tyrosine lyase (TYRL), EC 4.1.99.19
   S-Adenosyl-L-methionine + NADPH + L-Tyrosine → P-Cresol + 5'-Deoxyadenosine + Dehydroglycine + H+ + L-Methionine + NADP+  (cytosol)
   Genes: thiG [b3991]